Endocytosis - Canis lupus dingo (dingo)
KEGG pathway clud04144
Organism: Canis lupus dingo (dingo) (Eukaryotes > Animals > Mammals > Carnivora)
Derived from the reference map by orthology, which does not show that the pathway is active here.
Class: Cellular Processes > Transport and catabolism

Interactions and regulation (reference wiring, genes placed by orthology):
* Key: -> activation, -| inhibition, => induced expression, =| repressed expression, --- binding, -+- dissociation, ..> indirect effect, -/- lost interaction, ... state change.
* TGFBR1/TGFBR2 phosphorylates SMAD2/SMAD3
* the complex of SH3KBP1 + SH3GL2 group (SH3GL2, SH3GL3, SH3GL1, SH3GLB1, SH3GLB2) + CBL/CBLB/CBLC --- PDGFRA group (PDGFRA, FGFR2, FGFR3, FGFR4, IGF1R, 112661500 [EGFR])
* the complex of EPN1/EPN2/EPN3 + EPS15/EPS15L1 --- PDGFRA group
* the complex of CLTA group (CLTA, CLTB, CLTC, CLTCL1) + AP2A1 group (AP2A1, AP2A2, AP2B1, AP2M1, AP2S1) --- EHD2
* CBL group (CBL, CBLB, CBLC, NEDD4, NEDD4L, MDM2, TRAF6, RNF41, ITCH, SMURF1, SMURF2, WWP1) ubiquitinates PDGFRA group
* DAB2 --- LDLR
* The complex of GRK1 group (GRK1, GRK7, GRK2, GRK3, GRK6, GRK4, GRK5) + ARRB2/ARRB1 phosphorylates CXCR2 group (CXCR2, CXCR4, 112666830 [CCR5], 112656593 [CXCR1])
* RHOA/112651615 [RHOA] --- IL2RA/IL2RB/IL2RG
* SRC phosphorylates CAV1/CAV2/CAV3
* VPS45 --- RBSN
* RBSN --- RAB4A; EHD1
* RAB4A --- RUFY2/RUFY1
* EHD1 --- RAB11FIP1/RAB11FIP5/RAB11FIP2
* RAB11FIP1/RAB11FIP5/RAB11FIP2 --- RAB11A/RAB11B
* CHMP5 --- VPS4B/VPS4A
* VPS4B/VPS4A --- VTA1
* CHMP7 --- CHMP4A/CHMP4B/CHMP4C
* CHMP4A/CHMP4B/CHMP4C --- PDCD6IP
* CHMP1A/CHMP1B --- the complex of VPS4B/VPS4A + VTA1; CHMP2A/CHMP2B
* HGS --- STAM/STAM2
* MVB12A/MVB12B --- PDCD6IP

Genes:
* PIP5K1B (112644758): phosphatidylinositol 4-phosphate 5-kinase type-1 beta isoform X1 [K00889; EC 2.7.1.68]
* PIP5K1A (112663971): phosphatidylinositol 4-phosphate 5-kinase type-1 alpha isoform X1 [K00889; EC 2.7.1.68]
* PIP5K1C (112666280): phosphatidylinositol 4-phosphate 5-kinase type-1 gamma isoform X2 [K00889; EC 2.7.1.68]
* GRK1 (112655994): rhodopsin kinase GRK1 [K00909; EC 2.7.11.14]
* GRK7 (112661018): rhodopsin kinase GRK7 [K00909; EC 2.7.11.14]
* GRK2 (112659363): beta-adrenergic receptor kinase 1 isoform X1 [K00910; EC 2.7.11.15]
* GRK3 (112676744): beta-adrenergic receptor kinase 2 isoform X1 [K00910; EC 2.7.11.15]
* PLD1 (112645965): phospholipase D1 isoform X1 [K01115; EC 3.1.4.4]
* PLD2 (112647525): phospholipase D2 isoform X1 [K01115; EC 3.1.4.4]
* DNM3 (112648607): dynamin-3 isoform X1 [K01528; EC 3.6.5.5]
* DNM1 (112677265): LOW QUALITY PROTEIN: dynamin-1 [K01528; EC 3.6.5.5]
* HRAS (112663536): GTPase HRas isoform X1 [K02833]
* TRAF6 (112663495): TNF receptor-associated factor 6 [K03175; EC 2.3.2.27]
* 112641324: heat shock 70kDa protein 1/6/8 [K03283]
* 112641325: heat shock 70kDa protein 1/6/8 [K03283]
* 112650061: heat shock 70kDa protein 1/6/8 [K03283]
* HSPA8 (112671161): heat shock cognate 71 kDa protein isoform X2 [K03283]
* 125752189: heat shock 70kDa protein 1/6/8 [K03283]
* 112656593: C-X-C chemokine receptor type 2-like [K04175]
* 112666830: C-C chemokine receptor type 5 [K04180]
* CXCR4 (112648781): C-X-C chemokine receptor type 4 [K04189]
* PARD3 (112679010): partitioning defective protein 3 [K04237]
* 112661500: epidermal growth factor receptor isoform X1 [K04361; EC 2.7.10.1]
* PDGFRA (112652233): platelet-derived growth factor receptor alpha isoform X1 [K04363; EC 2.7.10.1]
* TGFBR2 (112668662): TGF-beta receptor type-2 isoform X2 [K04388; EC 2.7.11.30]
* CDC42 (112659940): cell division control protein 42 homolog isoform X1 [K04393]
* 112660852: cell division control protein 42 homolog [K04393]
* 112672066: cell division control protein 42 homolog [K04393]
* 112675684: cell division control protein 42 homolog [K04393]
* ARRB2 (112647518): beta-arrestin-2 isoform X1 [K04439]
* ARRB1 (112667412): beta-arrestin-1 isoform X1 [K04439]
* SMAD2 (112647773): mothers against decapentaplegic homolog 2 isoform X1 [K04500]
* 112651615: LOW QUALITY PROTEIN: transforming protein RhoA-like [K04513]
* RHOA (112665784): transforming protein RhoA isoform X2 [K04513]
* CLTA (112650419): clathrin light chain A isoform X1 [K04644]
* CLTB (112651884): clathrin light chain B isoform X1 [K04645]
* CLTC (112655549): clathrin heavy chain 1 isoform X1 [K04646]
* CLTCL1 (112676984): clathrin heavy chain 2 isoform X1 [K04646]
* TGFBR1 (112649823): TGF-beta receptor type-1 isoform X1 [K04674; EC 2.7.11.30]
* SMURF1 (112646295): E3 ubiquitin-protein ligase SMURF1 isoform X1 [K04678; EC 2.3.2.26]
* SMURF2 (112652909): E3 ubiquitin-protein ligase SMURF2 [K04678; EC 2.3.2.26]
* ZFYVE9 (112642458): MAD, mothers against decapentaplegic interacting protein [K04679]
* ZFYVE16 (112653234): MAD, mothers against decapentaplegic interacting protein [K04679]
* STAM (112658813): signal transducing adapter molecule 1 isoform X1 [K04705]
* STAM2 (112673314): signal transducing adapter molecule 2 isoform X3 [K04705]
* CBL (112671204): E3 ubiquitin-protein ligase CBL isoform X2 [K04707; EC 2.3.2.27]
* CXCR2 (112656581): C-X-C chemokine receptor type 2 isoform X2 [K05050]
* IL2RA (112658965): interleukin-2 receptor subunit alpha isoform X1 [K05068]
* IL2RB (112668470): interleukin-2 receptor subunit beta isoform X2 [K05069]
* IL2RG (112671816): cytokine receptor common subunit gamma isoform X1 [K05070]
* IGF1R (112653816): insulin-like growth factor 1 receptor isoform X1 [K05087; EC 2.7.10.1]
* FGFR2 (112672433): fibroblast growth factor receptor 2 isoform X1 [K05093; EC 2.7.10.1]
* FGFR3 (112653432): fibroblast growth factor receptor 3 isoform X2 [K05094; EC 2.7.10.1]
* FGFR4 (112651476): fibroblast growth factor receptor 4 isoform X1 [K05095; EC 2.7.10.1]
* ITCH (112673839): E3 ubiquitin-protein ligase Itchy homolog isoform X1 [K05632; EC 2.3.2.26]
* WWP1 (112650774): NEDD4-like E3 ubiquitin-protein ligase WWP1 isoform X1 [K05633; EC 2.3.2.26]
* SRC (112673919): proto-oncogene tyrosine-protein kinase Src isoform X1 [K05704; EC 2.7.10.2]
* GIT1 (112677627): G protein-coupled receptor kinase interactor 1 [K05737]
* ARPC5 (112648485): actin-related protein 2/3 complex subunit 5 [K05754]
* ARPC5L (112677193): actin-related protein 2/3 complex subunit 5-like protein [K05754]
* ARPC4 (112662110): actin-related protein 2/3 complex subunit 4 [K05755]
* ARPC3 (112676527): actin-related protein 2/3 complex subunit 3 isoform X1 [K05756]
* 112678008: actin-related protein 2/3 complex subunit 3-like [K05756]
* ARPC1B (112646289): actin-related protein 2/3 complex subunit 1B [K05757]
* ARPC1A (112646290): actin-related protein 2/3 complex subunit 1A [K05757]
* ARPC2 (112656304): actin-related protein 2/3 complex subunit 2 [K05758]
* PRKCI (112645948): protein kinase C iota type isoform X1 [K06069; EC 2.7.11.13]
* PARD6G (112643912): partitioning defective 6 homolog gamma [K06093]
* PARD6A (112646499): partitioning defective 6 homolog alpha isoform X1 [K06093]
* PARD6B (112674116): partitioning defective 6 homolog beta [K06093]
* CAV1 (112670793): caveolin-1 isoform X1 [K06278]
* TFRC (112641541): transferrin receptor [K06503]
* IGF2R (112644393): insulin-like growth factor 2 receptor [K06564]
* MDM2 (112677878): E3 ubiquitin-protein ligase Mdm2 isoform X1 [K06643; EC 2.3.2.27]
* 112663348: patr class I histocompatibility antigen, A-2 alpha chain-like isoform X1 [K06751]
* RAB35 (112676656): Ras-related protein Rab-35 [K07876]
* RAB4A (112660761): Ras-related protein Rab-4A [K07879]
* RAB5A (112660999): ras-related protein Rab-5A [K07887]
* RAB5B (112678041): ras-related protein Rab-5B [K07888]
* RAB5C (112655680): ras-related protein Rab-5C [K07889]
* RAB31 (112648065): Ras-related protein Rab-22 [K07891]
* RAB22A (112674178): Ras-related protein Rab-22 [K07891]
* RAB7A (112660644): ras-related protein Rab-7a [K07897; EC 3.6.5.2]
* RAB8A (112666675): ras-related protein Rab-8A [K07901]
* RAB10 (112664675): ras-related protein Rab-10 [K07903]
* RAB11A (112675728): ras-related protein Rab-11A [K07904]
* RAB11B (112666403): ras-related protein Rab-11B [K07905]
* 112652968: ADP-ribosylation factor 2 [K07937]
* 125755947: ADP-ribosylation factor 1-like [K07937]
* ARF3 (112678276): ADP-ribosylation factor 3 [K07938]
* ARF4 (112665958): ADP-ribosylation factor 4 [K07939]
* ARF5 (112675037): ADP-ribosylation factor 5 [K07940]
* ARF6 (112657072): ADP-ribosylation factor 6 [K07941]
* GRK6 (112651973): G protein-coupled receptor kinase 6 isoform X2 [K08291; EC 2.7.11.16]
* GRK4 (112653961): G protein-coupled receptor kinase 4 isoform X1 [K08291; EC 2.7.11.16]
* GRK5 (112672418): G protein-coupled receptor kinase 5 isoform X1 [K08291; EC 2.7.11.16]
* DNAJC6 (112647175): DnaJ homolog subfamily C member 6 [K09526]
* PML (112675609): protein PML isoform X1 [K10054; EC 2.3.2.-]
* 112650205: LOW QUALITY PROTEIN: F-actin-capping protein subunit alpha-1-like [K10364]
* CAPZA1 (112663903): F-actin-capping protein subunit alpha-1 [K10364]
* CAPZA3 (112665458): F-actin-capping protein subunit alpha-3 [K10364]
* CAPZA2 (112670799): F-actin-capping protein subunit alpha-2 [K10364]
* CAPZB (112660424): F-actin-capping protein subunit beta isoform X1 [K10365]
* KIF5C (112649490): kinesin heavy chain [K10396; EC 5.6.1.3]
* KIF5B (112670360): kinesin-1 heavy chain [K10396; EC 5.6.1.3]
* KIF5A (112677975): kinesin heavy chain isoform X1 [K10396; EC 5.6.1.3]
* NEDD4 (112675886): E3 ubiquitin-protein ligase NEDD4 isoform X1 [K10591; EC 2.3.2.26]
* SH3GL2 (112649819): endophilin-A [K11247]
* SH3GL3 (112653164): endophilin-A [K11247]
* SH3GL1 (112666309): endophilin-A [K11247]
* SH3GLB1 (112640939): endophilin-B1 isoform X1 [K11248]
* AP2A1 (112645128): AP-2 complex subunit alpha-1 isoform X1 [K11824]
* AP2A2 (112663247): AP-2 complex subunit alpha-2 isoform X1 [K11824]
* AP2B1 (112655334): AP-2 complex subunit beta isoform X1 [K11825]
* AP2M1 (112662705): AP-2 complex subunit mu isoform X1 [K11826]
* AP2S1 (112645255): AP-2 complex subunit sigma isoform X1 [K11827]
* USP8 (112675944): ubiquitin carboxyl-terminal hydrolase 8 isoform X1 [K11839; EC 3.4.19.12]
* STAMBP (112664227): STAM-binding protein isoform X1 [K11866; EC 3.4.19.12]
* RNF41 (112678024): E3 ubiquitin-protein ligase NRDP1 [K11981; EC 2.3.2.27]
* HGS (112672935): hepatocyte growth factor-regulated tyrosine kinase substrate [K12182]
* TSG101 (112667728): ESCRT-I complex subunit TSG101 [K12183]
* VPS28 (112662219): ESCRT-I complex subunit VPS28 [K12184]
* VPS37D (112646155): ESCRT-I complex subunit VPS37 [K12185]
* VPS37C (112659493): ESCRT-I complex subunit VPS37 [K12185]
* VPS37A (112674504): ESCRT-I complex subunit VPS37 [K12185]
* VPS37B (112676482): ESCRT-I complex subunit VPS37 [K12185]
* MVB12A (112666712): ESCRT-I complex subunit MVB12 [K12186]
* MVB12B (112677216): ESCRT-I complex subunit MVB12 [K12186]
* SNF8 (112655662): ESCRT-II complex subunit VPS22 [K12188]
* VPS25 (112655402): ESCRT-II complex subunit VPS25 [K12189]
* VPS36 (112669354): ESCRT-II complex subunit VPS36 [K12190]
* CHMP2A (112643356): charged multivesicular body protein 2A [K12191]
* CHMP2B (112661666): charged multivesicular body protein 2B [K12192]
* CHMP3 (112664342): charged multivesicular body protein 3 [K12193]
* CHMP4A (112657156): charged multivesicular body protein 4A/B [K12194]
* CHMP4B (112673825): charged multivesicular body protein 4A/B [K12194]
* CHMP6 (112672914): charged multivesicular body protein 6 [K12195]
* VPS4B (112644022): LOW QUALITY PROTEIN: vacuolar protein sorting-associated protein 4B [K12196]
* VPS4A (112646551): vacuolar protein sorting-associated protein 4A isoform X1 [K12196]
* CHMP1A (112646844): charged multivesicular body protein 1 [K12197]
* CHMP1B (112648094): charged multivesicular body protein 1 [K12197]
* CHMP5 (112649768): charged multivesicular body protein 5 [K12198]
* VTA1 (112644217): vacuolar protein sorting-associated protein VTA1 [K12199]
* PDCD6IP (112668798): programmed cell death 6-interacting protein [K12200]
* EHD2 (112645227): EH domain-containing protein 2 [K12469]
* SH3KBP1 (112653812): SH3 domain-containing kinase-binding protein 1 [K12470]
* EPN1 (112644967): epsin [K12471]
* EPN2 (112647271): epsin [K12471]
* EPN3 (112655323): epsin [K12471]
* EPS15 (112642478): epidermal growth factor receptor substrate 15 [K12472]
* EPS15L1 (112666681): epidermal growth factor receptor substrate 15 [K12472]
* LDLR (112666525): low-density lipoprotein receptor [K12473]
* DAB2 (112652634): disabled homolog 2 [K12475]
* EHD4 (112676075): EH domain-containing protein 4 [K12477]
* EEA1 (112654887): early endosome antigen 1 [K12478]
* VPS45 (112664021): vacuolar protein sorting-associated protein 45 [K12479]
* RABEP1 (112669143): Rab GTPase-binding effector protein 1 [K12480]
* RBSN (112661270): rabenosyn-5 [K12481]
* RUFY2 (112651528): RUN and FYVE domain-containing protein 1/2 [K12482]
* RUFY1 (112659681): RUN and FYVE domain-containing protein 1/2 [K12482]
* EHD1 (112659320): EH domain-containing protein 1 [K12483]
* RAB11FIP1 (112647801): Rab11 family-interacting protein 1/2/5 [K12484]
* RAB11FIP5 (112664207): Rab11 family-interacting protein 1/2/5 [K12484]
* RAB11FIP2 (112672401): Rab11 family-interacting protein 1/2/5 [K12484]
* RAB11FIP3 (112640632): Rab11 family-interacting protein 3/4 [K12485]
* RAB11FIP4 (112677698): Rab11 family-interacting protein 3/4 [K12485]
* SMAP2 (112642308): stromal membrane-associated protein [K12486]
* SMAP1 (112658676): stromal membrane-associated protein [K12486]
* GIT2 (112676701): G protein-coupled receptor kinase interactor 2 [K12487]
* ASAP3 (112659968): Arf-GAP with SH3 domain, ANK repeat and PH domain-containing protein [K12488]
* ASAP1 (112662325): Arf-GAP with SH3 domain, ANK repeat and PH domain-containing protein [K12488]
* ASAP2 (112664862): Arf-GAP with SH3 domain, ANK repeat and PH domain-containing protein [K12488]
* ACAP3 (112647013): Arf-GAP with coiled-coil, ANK repeat and PH domain-containing protein [K12489]
* ACAP1 (112647475): Arf-GAP with coiled-coil, ANK repeat and PH domain-containing protein [K12489]
* ACAP2 (112676189): Arf-GAP with coiled-coil, ANK repeat and PH domain-containing protein [K12489]
* ARAP3 (112658888): Arf-GAP with Rho-GAP domain, ANK repeat and PH domain-containing protein 3 [K12490]
* AGAP3 (112663628): Arf-GAP with GTPase, ANK repeat and PH domain-containing protein 1/3/4/5/6/9/11 [K12491]
* AGAP1 (112669948): Arf-GAP with GTPase, ANK repeat and PH domain-containing protein 1/3/4/5/6/9/11 [K12491]
* ARFGAP1 (112674260): ADP-ribosylation factor GTPase-activating protein 1 [K12492]
* ARFGAP2 (112663308): ADP-ribosylation factor GTPase-activating protein 2/3 [K12493]
* ARFGAP3 (112666523): ADP-ribosylation factor GTPase-activating protein 2/3 [K12493]
* PSD2 (112658923): PH and SEC7 domain-containing protein [K12494]
* PSD3 (112660154): PH and SEC7 domain-containing protein [K12494]
* PSD4 (112664380): PH and SEC7 domain-containing protein [K12494]
* PSD (112672241): PH and SEC7 domain-containing protein [K12494]
* IQSEC1 (112660878): IQ motif and SEC7 domain-containing protein [K12495]
* IQSEC3 (112669016): IQ motif and SEC7 domain-containing protein [K12495]
* IQSEC2 (112673075): IQ motif and SEC7 domain-containing protein [K12495]
* BIN1 (112652481): amphiphysin [K12562]
* AMPH (112661322): amphiphysin [K12562]
* CAV2 (112670794): caveolin-2 isoform X1 [K12958]
* CAV3 (112662331): caveolin-3 [K12959]
* NEDD4L (112644066): LOW QUALITY PROTEIN: E3 ubiquitin-protein ligase NEDD4-like [K13305; EC 2.3.2.26]
* PIP5KL1 (112677253): phosphatidylinositol 4-phosphate 5-kinase-like protein 1 isoform X2 [K13712; EC 2.7.1.68]
* CHMP7 (112669747): charged multivesicular body protein 7 [K15053]
* ACTR2 (112673687): actin-related protein 2 [K17260]
* AGAP2 (112677960): Arf-GAP with GTPase, ANK repeat and PH domain-containing protein 2 [K17848]
* SNX2 (112649767): sorting nexin-1/2 [K17917]
* SNX1 (112675784): sorting nexin-1/2 [K17917]
* SNX3 (112658688): sorting nexin-3/12 [K17918]
* SNX12 (112671811): sorting nexin-3/12 [K17918]
* SNX4 (112676856): sorting nexin-4 [K17919]
* SNX6 (112657068): sorting nexin-5/6/32 [K17920]
* SNX32 (112659513): sorting nexin-5/6/32 [K17920]
* SNX5 (112673537): sorting nexin-5/6/32 [K17920]
* ARAP1 (112667458): Arf-GAP with Rho-GAP domain, ANK repeat and PH domain-containing protein 1 [K18439]
* ARAP2 (112653112): Arf-GAP with Rho-GAP domain, ANK repeat and PH domain-containing protein 2 [K18440]
* CYTH2 (112645206): cytohesin [K18441]
* CYTH3 (112646330): cytohesin [K18441]
* CYTH4 (112668447): cytohesin [K18441]
* CYTH1 (112672876): cytohesin [K18441]
* ARFGEF2 (112674089): brefeldin A-inhibited guanine nucleotide-exchange protein [K18442]
* ARFGEF1 (112678568): brefeldin A-inhibited guanine nucleotide-exchange protein [K18442]
* GBF1 (112672238): Golgi-specific brefeldin A-resistance guanine nucleotide exchange factor 1 [K18443]
* WASHC1 (112669018): WASH complex subunit 1 [K18461]
* 112671991: WASH complex subunit 2 [K18462]
* WASHC3 (112654779): WASH complex subunit 3 [K18463]
* 112671927: WASH complex subunit 3 [K18463]
* WASHC5 (112662470): WASH complex subunit 5 [K18464]
* WASHC4 (112669215): WASH complex subunit 4 [K18465]
* VPS26A (112651777): vacuolar protein sorting-associated protein 26A/B [K18466]
* VPS26B (112671031): vacuolar protein sorting-associated protein 26A/B [K18466]
* 112673451: vacuolar protein sorting-associated protein 26A/B [K18466]
* VPS29 (112676531): vacuolar protein sorting-associated protein 29 [K18467]
* VPS35 (112642443): vacuolar protein sorting-associated protein 35 [K18468]
* ACTR3 (112648450): actin-related protein 3 [K18584]
* ACTR3B (112663288): actin-related protein 3B isoform X1 [K18584]
* PRKCZ (112646980): protein kinase C zeta type isoform X1 [K18952; EC 2.7.11.13]
* SPART (112669400): spartin [K19366]
* SPG21 (112675757): maspardin [K19367]
* ZFYVE27 (112672151): protrudin [K19368]
* WIPF2 (112655041): WAS/WASL-interacting protein [K19475]
* WIPF1 (112668128): WAS/WASL-interacting protein [K19475]
* WIPF3 (112670653): WAS/WASL-interacting protein [K19475]
* IST1 (112646593): vacuolar protein sorting-associated protein IST1 [K19476]
* SH3GLB2 (112677294): endophilin-B2 [K21269]
* CBLB (112679007): E3 ubiquitin-protein ligase CBL-B isoform X1 [K22517; EC 2.3.2.27]
* CBLC (112645328): LOW QUALITY PROTEIN: E3 ubiquitin-protein ligase CBL-C [K22518; EC 2.3.2.27]
* DNM2 (112666511): dynamin-2 isoform X1 [K23484; EC 3.6.5.5]
* SMAD3 (112675712): mothers against decapentaplegic homolog 3 isoform X1 [K23605]
* WASL (112675015): neural Wiskott-Aldrich syndrome protein isoform X1 [K23612]
* CHMP4C (112650761): charged multivesicular body protein 4c [K24782]
